One subsystem of AGORA2 Bacillus thuringiensis serovar kurstaki str HD73, a genome-scale metabolic model of Bacillus thuringiensis serovar kurstaki str HD73, version 2.01: 3 reactions and 1 gene.

- H2O + 1D-myo-inositol 1-phosphate(2-) => myo-inositol + phosphate in the cytosol. Myo-Inositol 1-Phosphatase (EC 3.1.3.25), encoded by HD73_RS21105. Rhea 27673; KEGG R01185; MetaNetX MNXR101570.
- H2O + 1D-myo-inositol 3-phosphate(2-) => myo-inositol + phosphate in the cytosol. Myo-Inositol 3-Phosphatase (EC 3.1.3.25), encoded by HD73_RS21105. Rhea 30742; KEGG R01187; MetaNetX MNXR101574.
- H2O + 1D-myo-inositol 4-phosphate(2-) => myo-inositol + phosphate in the cytosol. Myo-Inositol 4-Phosphatase (EC 3.1.3.25), encoded by HD73_RS21105. Rhea 30738; KEGG R01186; MetaNetX MNXR101579.

Subsystem: Inositol phosphate metabolism